One subsystem of SRR9206274.asm1 (Gibbons-Lab/2021_microbiome_course_data), a genome-scale metabolic model of an organism or community that the file does not name: 7 reactions and 7 genes.
The model file names no subsystems; reactions are grouped by the subsystem or pathway that their identifiers have in BiGG, VMH, KEGG or MetaCyc, so a group may be only a fragment of its pathway.

reaction | equation | compartment | EC | gene rule | PMID
ABG4t2 | 4-aminobenzoate-glutamate [extracellular space] + H+ [extracellular space] => 4-aminobenzoate-glutamate [cytosol] + H+ [cytosol] | several | - | k141_108_78 or k141_79_23 | -
CAt6 | Calcium [cytosol] + Sodium [extracellular space] <=> Calcium [extracellular space] + Sodium [cytosol] | several | - | k141_18_80 | -
Chorismate transport inout via proton symport | Chorismate [extracellular space] + H+ [extracellular space] => Chorismate [cytosol] + H+ [cytosol] | several | - | - | -
GALt2_3 | Beta D-Galactose [extracellular space] + H+ [extracellular space] => Beta D-Galactose [cytosol] + H+ [cytosol] | several | - | - | -
NAt6 | H+ [extracellular space] + Sodium [extracellular space] => H+ [cytosol] + Sodium [cytosol] | several | - | k141_31_213 or k141_40_182 | -
D sorbitol transport in via proton symport | H+ [extracellular space] + D-Sorbitol [extracellular space] => H+ [cytosol] + D-Sorbitol [cytosol] | several | - | k141_38_30 | -
Major Facilitator(MFS) TCDB:2.A.1.14.6 | Sodium [extracellular space] + Phosphate [extracellular space] => Sodium [cytosol] + Phosphate [cytosol] | several | - | k141_109_18 | -

Genes: k141_108_78, k141_79_23, k141_18_80, k141_31_213, k141_40_182, k141_38_30, k141_109_18

Subsystem: Secondary transporters